iPiccel954_patched (pnnl/p_celeri_GEM): Fatty acid metabolism (part 3 of 7)
Organism: an organism or community that the file does not name
1700 reactions and 91 genes.

456. AC1826Z9Z_TrH
   ac1826Z9Z [cytosol] ⇌ ac1826Z9Z [chloroplast]

457. DESATAC1839Z12Z15Z[h]
   ac1826Z9Z + 2 Reduced ferredoxin + 2 H+ + O2 → 2 Oxidized ferredoxin + 2 H2O + alpha-Linolenic acid, C18:3, n-3  (chloroplast)

458. AC1839Z12Z15Z_OXIDATION
   ATP + CoA + alpha-Linolenic acid, C18:3, n-3 → AMP + alpha-Linolenoyl-CoA + Diphosphate  (chloroplast)
   Genes: GENE4062644 or GENE4063027 or GENE4064758

459. 12dgr1601839Z12Z15Zg3p_ACYLTRANSFERASE1
   1-hexadecanoyl-sn-glycerol 3-phosphate + alpha-Linolenoyl-CoA → 12dgr1601839Z12Z15Zg3p + CoA  (chloroplast)
   Genes: GENE4063426

460. 12dgr1601839Z12Z15Z_PHOSPHATIDATEPHOSPHATASE1
   12dgr1601839Z12Z15Zg3p + H2O → 12dgr1601839Z12Z15Z + Phosphate  (chloroplast)
   Genes: GENE4063154

461. MGDG1601839Z12Z15Z_SYN
   12dgr1601839Z12Z15Z + UDP-galactose → mgdg1601839Z12Z15Z + UDP  (chloroplast)
   Genes: GENE4066461

462. 12DGR1616Z1839Z12Z15ZG3P_ACYLTRANSFERASE1
   1hdece(9Z)g3p + alpha-Linolenoyl-CoA → 12dgr1616Z1839Z12Z15Zg3p + CoA  (chloroplast)
   Genes: GENE4063426

463. 12DGR1616Z1839Z12Z15Z_PHOSPHATIDATEPHOSPHATASE1
   12dgr1616Z1839Z12Z15Zg3p + H2O → 12dgr1616Z1839Z12Z15Z + Phosphate  (chloroplast)
   Genes: GENE4063154

464. 12DGR1619Z1839Z12Z15ZG3P_ACYLTRANSFERASE1
   1hdece(9Z)g3p + alpha-Linolenoyl-CoA → 12dgr1619Z1839Z12Z15Zg3p + CoA  (chloroplast)
   Genes: GENE4063426

465. 12DGR1619Z1839Z12Z15Z_PHOSPHATIDATEPHOSPHATASE1
   12dgr1619Z1839Z12Z15Zg3p + H2O → 12dgr1619Z1839Z12Z15Z + Phosphate  (chloroplast)
   Genes: GENE4063154

466. MGDG1619Z1839Z12Z15Z_SYN
   12dgr1619Z1839Z12Z15Z + UDP-galactose → mgdg1619Z1839Z12Z15Z + UDP  (chloroplast)
   Genes: GENE4066461

467. 1OCTADECETRI(9Z12Z15Z)G3P_ACYLTRANSFERASE1
   Glycerol 3-phosphate + alpha-Linolenoyl-CoA → 1octadecetri(9Z12Z15Z)g3p + CoA  (chloroplast)
   Genes: GENE4063426

468. 12DGR1839Z12Z15Z1123Z6ZG3P_ACYLTRANSFERASE1
   1octadecetri(9Z12Z15Z)g3p + acoa1123Z6Z → 12dgr1839Z12Z15Z1123Z6Zg3p + CoA  (chloroplast)
   Genes: GENE4063426

469. 12DGR1839Z12Z15Z1123Z6Z_PHOSPHATIDATEPHOSPHATASE1
   12dgr1839Z12Z15Z1123Z6Zg3p + H2O → 12dgr1839Z12Z15Z1123Z6Z + Phosphate  (chloroplast)
   Genes: GENE4063154

470. TG1839Z12Z15Z1123Z6Z2239Z12Z15Z
   12dgr1839Z12Z15Z1123Z6Z + acoa2239Z12Z15Z → CoA + Triacylglycerol (18:3(9Z12Z15Z)/11:2(3Z6Z)/22:3(9Z,12Z,15Z))  (chloroplast)
   Genes: GENE4063758 or GENE4067271 or GENE4071740

471. 12dgr1839Z12Z15Z1629Z12Zg3p_ACYLTRANSFERASE1
   1octadecetri(9Z12Z15Z)g3p + acoa1629Z12Z → 12dgr1839Z12Z15Z1629Z12Zg3p + CoA  (chloroplast)
   Genes: GENE4063426

472. 12dgr1839Z12Z15Z1629Z12Z_PHOSPHATIDATEPHOSPHATASE1
   12dgr1839Z12Z15Z1629Z12Zg3p + H2O → 12dgr1839Z12Z15Z1629Z12Z + Phosphate  (chloroplast)
   Genes: GENE4063154

473. MGDG1839Z12Z15Z1629Z12Z_SYN
   12dgr1839Z12Z15Z1629Z12Z + UDP-galactose → mgdg1839Z12Z15Z1629Z12Z + UDP  (chloroplast)
   Genes: GENE4066461

474. 12dgr1839Z12Z15Z1636Z9Z12Zg3p_ACYLTRANSFERASE1
   1octadecetri(9Z12Z15Z)g3p + acoa1636Z9Z12Z → 12dgr1839Z12Z15Z1636Z9Z12Zg3p + CoA  (chloroplast)
   Genes: GENE4063426

475. 12dgr1839Z12Z15Z1636Z9Z12Z_PHOSPHATIDATEPHOSPHATASE1
   12dgr1839Z12Z15Z1636Z9Z12Zg3p + H2O → 12dgr1839Z12Z15Z1636Z9Z12Z + Phosphate  (chloroplast)
   Genes: GENE4063154

476. MGDG1839Z12Z15Z1636Z9Z12Z_SYN
   12dgr1839Z12Z15Z1636Z9Z12Z + UDP-galactose → mgdg1839Z12Z15Z1636Z9Z12Z + UDP  (chloroplast)
   Genes: GENE4066461

477. 12DGR1839Z12Z15Z60G3P_ACYLTRANSFERASE1
   1octadecetri(9Z12Z15Z)g3p + Hexanoyl-CoA (n-C6:0CoA) → 12dgr1839Z12Z15Z60g3p + CoA  (chloroplast)
   Genes: GENE4063426

478. 12DGR1839Z12Z15Z60_PHOSPHATIDATEPHOSPHATASE1
   12dgr1839Z12Z15Z60g3p + H2O → 12dgr1839Z12Z15Z60 + Phosphate  (chloroplast)
   Genes: GENE4063154

479. TG1839Z12Z15Z601123Z6Z
   12dgr1839Z12Z15Z60 + acoa1123Z6Z → CoA + Triacylglycerol (18:3(9Z12Z15Z)/6:0/11:2(3Z6Z))  (chloroplast)
   Genes: GENE4063758 or GENE4067271 or GENE4071740

480. 12DGR1839Z12Z15Z80G3P_ACYLTRANSFERASE1
   1octadecetri(9Z12Z15Z)g3p + Octanoyl-CoA (n-C8:0CoA) → 12dgr1839Z12Z15Z80g3p + CoA  (chloroplast)
   Genes: GENE4063426

481. 12DGR1839Z12Z15Z80_PHOSPHATIDATEPHOSPHATASE1
   12dgr1839Z12Z15Z80g3p + H2O → 12dgr1839Z12Z15Z80 + Phosphate  (chloroplast)
   Genes: GENE4063154

482. TG1839Z12Z15Z801123Z6Z
   12dgr1839Z12Z15Z80 + acoa1123Z6Z → CoA + Triacylglycerol (18:3(9Z12Z15Z)/8:0/11:2(3Z6Z))  (chloroplast)
   Genes: GENE4063758 or GENE4067271 or GENE4071740

483. AGPAT1839Z12Z15Z1839Z12Z15Z[h]
   1octadecetri(9Z12Z15Z)g3p + alpha-Linolenoyl-CoA → CoA + pa1839Z12Z15Z1839Z12Z15Z  (chloroplast)
   Genes: GENE4063426 or GENE4063564

484. 12DGR1839Z12Z15Z1839Z12Z15Z
   H2O + pa1839Z12Z15Z1839Z12Z15Z → 12dgr1839Z12Z15Z1839Z12Z15Z + Phosphate  (chloroplast)
   Genes: GENE4063154

485. 12DGR1839Z12Z15Z1839Z12Z15Z_TRH
   12dgr1839Z12Z15Z1839Z12Z15Z [cytosol] ⇌ 12dgr1839Z12Z15Z1839Z12Z15Z [chloroplast]

486. MGDG1839Z12Z15Z1839Z12Z15Z_SYN
   12dgr1839Z12Z15Z1839Z12Z15Z + UDP-galactose → mgdg1839Z12Z15Z1839Z12Z15Z + UDP  (chloroplast)
   Genes: GENE4066461

487. CDPDAGS1839Z12Z15Z1839Z12Z15Z
   CTP + pa1839Z12Z15Z1839Z12Z15Z → cdp12dgr1839Z12Z15Z1839Z12Z15Z + Diphosphate  (chloroplast)
   Genes: GENE4065335 or GENE4068262

488. CDIPT1839Z12Z15Z1839Z12Z15Zh
   cdp12dgr1839Z12Z15Z1839Z12Z15Z + myo-Inositol → CMP + pail1839Z12Z15Z1839Z12Z15Z  (chloroplast)
   Genes: GENE4075784

489. CLPN1839Z12Z15Z1839Z12Z15Z1839Z12Z15Z1839Z12Z15Z_SYN
   cdp12dgr1839Z12Z15Z1839Z12Z15Z + pg1839Z12Z15Z1839Z12Z15Z → clpn1839Z12Z15Z1839Z12Z15Z1839Z12Z15Z1839Z12Z15Z + CMP  (chloroplast)

490. CLPN1839Z12Z15Z1839Z12Z15Z1839Z12Z15Z1839Z12Z15ZHYDROLASE
   clpn1839Z12Z15Z1839Z12Z15Z1839Z12Z15Z1839Z12Z15Z + H2O → pa1839Z12Z15Z1839Z12Z15Z + pg1839Z12Z15Z1839Z12Z15Z  (chloroplast)

491. PGPS1839Z12Z15Z1839Z12Z15ZH
   cdp12dgr1839Z12Z15Z1839Z12Z15Z + Glycerol 3-phosphate → CMP + pgp1839Z12Z15Z1839Z12Z15Z  (chloroplast)
   Genes: GENE4064771

492. PGPP1839Z12Z15Z1839Z12Z15ZH
   H2O + pgp1839Z12Z15Z1839Z12Z15Z → pg1839Z12Z15Z1839Z12Z15Z + Phosphate  (chloroplast)
   Genes: GENE4062125

493. AGPAT1839Z12Z15Z2219Z[h]
   1octadecetri(9Z12Z15Z)g3p + acoa2219Z → CoA + pa1839Z12Z15Z2219Z  (chloroplast)
   Genes: GENE4063426 or GENE4063564

494. CDPDAGS1839Z12Z15Z2219Z
   CTP + pa1839Z12Z15Z2219Z → cdp12dgr1839Z12Z15Z2219Z + Diphosphate  (chloroplast)
   Genes: GENE4065335 or GENE4068262

495. CDIPT1839Z12Z15Z2219Zh
   cdp12dgr1839Z12Z15Z2219Z + myo-Inositol → CMP + pail1839Z12Z15Z2219Z  (chloroplast)
   Genes: GENE4075784

496. AGPAT1839Z12Z15Z2239Z12Z15Z[h]
   1octadecetri(9Z12Z15Z)g3p + acoa2239Z12Z15Z → CoA + pa1839Z12Z15Z2239Z12Z15Z  (chloroplast)
   Genes: GENE4063426 or GENE4063564

497. CDPDAGS1839Z12Z15Z2239Z12Z15Z
   CTP + pa1839Z12Z15Z2239Z12Z15Z → cdp12dgr1839Z12Z15Z2239Z12Z15Z + Diphosphate  (chloroplast)
   Genes: GENE4065335 or GENE4068262

498. CDIPT1839Z12Z15Z2239Z12Z15Zh
   cdp12dgr1839Z12Z15Z2239Z12Z15Z + myo-Inositol → CMP + pail1839Z12Z15Z2239Z12Z15Z  (chloroplast)
   Genes: GENE4075784

499. AGPAT1839Z12Z15Z2249Z12Z15Z18Z[h]
   1octadecetri(9Z12Z15Z)g3p + acoa2249Z12Z15Z18Z → CoA + pa1839Z12Z15Z2249Z12Z15Z18Z  (chloroplast)
   Genes: GENE4063426 or GENE4063564

500. CDPDAGS1839Z12Z15Z2249Z12Z15Z18Z
   CTP + pa1839Z12Z15Z2249Z12Z15Z18Z → cdp12dgr1839Z12Z15Z2249Z12Z15Z18Z + Diphosphate  (chloroplast)
   Genes: GENE4065335 or GENE4068262

501. CDIPT1839Z12Z15Z2249Z12Z15Z18Zh
   cdp12dgr1839Z12Z15Z2249Z12Z15Z18Z + myo-Inositol → CMP + pail1839Z12Z15Z2249Z12Z15Z18Z  (chloroplast)
   Genes: GENE4075784

502. acoa1839Z12Z15Z_TRANSFERASE1
   alpha-Linolenoyl-CoA [cytosol] ⇌ alpha-Linolenoyl-CoA [chloroplast]

503. AGPAT1601839Z12Z15Z[h]
   1-hexadecanoyl-sn-glycerol 3-phosphate + alpha-Linolenoyl-CoA → CoA + pa1601839Z12Z15Z  (chloroplast)
   Genes: GENE4063426 or GENE4063564

504. CDPDAGS1601839Z12Z15Z
   CTP + pa1601839Z12Z15Z → cdp12dgr1601839Z12Z15Z + Diphosphate  (chloroplast)
   Genes: GENE4065335 or GENE4068262

505. CDIPT1601839Z12Z15Zh
   cdp12dgr1601839Z12Z15Z + myo-Inositol → CMP + pail1601839Z12Z15Z  (chloroplast)
   Genes: GENE4075784

506. AGPAT16112Z1839Z12Z15Z[h]
   1hdece(12Z)g3p + alpha-Linolenoyl-CoA → CoA + pa16112Z1839Z12Z15Z  (chloroplast)
   Genes: GENE4063426 or GENE4063564

507. CDPDAGS16112Z1839Z12Z15Z
   CTP + pa16112Z1839Z12Z15Z → cdp12dgr16112Z1839Z12Z15Z + Diphosphate  (chloroplast)
   Genes: GENE4065335 or GENE4068262

508. CLPN16112Z1839Z12Z15Z16112Z1839Z12Z15Z_SYN
   cdp12dgr16112Z1839Z12Z15Z + pg16112Z1839Z12Z15Z → clpn16112Z1839Z12Z15Z16112Z1839Z12Z15Z + CMP  (chloroplast)

509. CLPN16112Z1839Z12Z15Z16112Z1839Z12Z15ZHYDROLASE
   clpn16112Z1839Z12Z15Z16112Z1839Z12Z15Z + H2O → pa16112Z1839Z12Z15Z + pg16112Z1839Z12Z15Z  (chloroplast)

510. PGPS16112Z1839Z12Z15ZH
   cdp12dgr16112Z1839Z12Z15Z + Glycerol 3-phosphate → CMP + pgp16112Z1839Z12Z15Z  (chloroplast)
   Genes: GENE4064771

511. PGPP16112Z1839Z12Z15ZH
   H2O + pgp16112Z1839Z12Z15Z → pg16112Z1839Z12Z15Z + Phosphate  (chloroplast)
   Genes: GENE4062125

512. AGPAT1616Z1839Z12Z15Z[h]
   1hdece(6Z)g3p + alpha-Linolenoyl-CoA → CoA + pa1616Z1839Z12Z15Z  (chloroplast)
   Genes: GENE4063426 or GENE4063564

513. CDPDAGS1616Z1839Z12Z15Z
   CTP + pa1616Z1839Z12Z15Z → cdp12dgr1616Z1839Z12Z15Z + Diphosphate  (chloroplast)
   Genes: GENE4065335 or GENE4068262

514. CLPN1616Z1839Z12Z15Z1616Z1839Z12Z15Z_SYN
   cdp12dgr1616Z1839Z12Z15Z + pg1616Z1839Z12Z15Z → clpn1616Z1839Z12Z15Z1616Z1839Z12Z15Z + CMP  (chloroplast)

515. CLPN1616Z1839Z12Z15Z1616Z1839Z12Z15ZHYDROLASE
   clpn1616Z1839Z12Z15Z1616Z1839Z12Z15Z + H2O → pa1616Z1839Z12Z15Z + pg1616Z1839Z12Z15Z  (chloroplast)

516. PGPS1616Z1839Z12Z15ZH
   cdp12dgr1616Z1839Z12Z15Z + Glycerol 3-phosphate → CMP + pgp1616Z1839Z12Z15Z  (chloroplast)
   Genes: GENE4064771

517. PGPP1616Z1839Z12Z15ZH
   H2O + pgp1616Z1839Z12Z15Z → pg1616Z1839Z12Z15Z + Phosphate  (chloroplast)
   Genes: GENE4062125

518. AGPAT1619Z1839Z12Z15Z[h]
   1hdece(9Z)g3p + alpha-Linolenoyl-CoA → CoA + pa1619Z1839Z12Z15Z  (chloroplast)
   Genes: GENE4063426 or GENE4063564

519. CDPDAGS1619Z1839Z12Z15Z
   CTP + pa1619Z1839Z12Z15Z → cdp12dgr1619Z1839Z12Z15Z + Diphosphate  (chloroplast)
   Genes: GENE4065335 or GENE4068262

520. CLPN1619Z1839Z12Z15Z1619Z1839Z12Z15Z_SYN
   cdp12dgr1619Z1839Z12Z15Z + pg1619Z1839Z12Z15Z → clpn1619Z1839Z12Z15Z1619Z1839Z12Z15Z + CMP  (chloroplast)

521. CLPN1619Z1839Z12Z15Z1619Z1839Z12Z15ZHYDROLASE
   clpn1619Z1839Z12Z15Z1619Z1839Z12Z15Z + H2O → pa1619Z1839Z12Z15Z + pg1619Z1839Z12Z15Z  (chloroplast)

522. PGPS1619Z1839Z12Z15ZH
   cdp12dgr1619Z1839Z12Z15Z + Glycerol 3-phosphate → CMP + pgp1619Z1839Z12Z15Z  (chloroplast)
   Genes: GENE4064771

523. PGPP1619Z1839Z12Z15ZH
   H2O + pgp1619Z1839Z12Z15Z → pg1619Z1839Z12Z15Z + Phosphate  (chloroplast)
   Genes: GENE4062125

524. AGPAT2201839Z12Z15Z[h]
   1docosg3p + alpha-Linolenoyl-CoA → CoA + pa2201839Z12Z15Z  (chloroplast)
   Genes: GENE4063426 or GENE4063564

525. CDPDAGS2201839Z12Z15Z
   CTP + pa2201839Z12Z15Z → cdp12dgr2201839Z12Z15Z + Diphosphate  (chloroplast)
   Genes: GENE4065335 or GENE4068262

526. CDIPT2201839Z12Z15Zh
   cdp12dgr2201839Z12Z15Z + myo-Inositol → CMP + pail2201839Z12Z15Z  (chloroplast)
   Genes: GENE4075784

527. AC1839Z12Z15Z_TrH
   alpha-Linolenic acid, C18:3, n-3 [cytosol] ⇌ alpha-Linolenic acid, C18:3, n-3 [chloroplast]

528. DESATAC1846Z9Z12Z15Z[h]
   2 Reduced ferredoxin + 2 H+ + alpha-Linolenic acid, C18:3, n-3 + O2 → ac1846Z9Z12Z15Z + 2 Oxidized ferredoxin + 2 H2O  (chloroplast)

529. AC1846Z9Z12Z15Z_OXIDATION
   ac1846Z9Z12Z15Z + ATP + CoA → acoa1846Z9Z12Z15Z + AMP + Diphosphate  (chloroplast)
   Genes: GENE4062644 or GENE4063027 or GENE4064758

530. 1OCTADECETETRA(6Z9Z12Z15Z)G3P_ACYLTRANSFERASE1
   acoa1846Z9Z12Z15Z + Glycerol 3-phosphate → 1octadecetetra(6Z9Z12Z15Z)g3p + CoA  (chloroplast)
   Genes: GENE4063426

531. 12DGR1846Z9Z12Z15Z1123Z6ZG3P_ACYLTRANSFERASE1
   1octadecetetra(6Z9Z12Z15Z)g3p + acoa1123Z6Z → 12dgr1846Z9Z12Z15Z1123Z6Zg3p + CoA  (chloroplast)
   Genes: GENE4063426

532. 12DGR1846Z9Z12Z15Z1123Z6Z_PHOSPHATIDATEPHOSPHATASE1
   12dgr1846Z9Z12Z15Z1123Z6Zg3p + H2O → 12dgr1846Z9Z12Z15Z1123Z6Z + Phosphate  (chloroplast)
   Genes: GENE4063154

533. TG1846Z9Z12Z15Z1123Z6Z240
   12dgr1846Z9Z12Z15Z1123Z6Z + ttccoa → CoA + Triacylglycerol (18:4(6Z,9Z,12Z,15Z)/11:2(3Z6Z)/24:0)  (chloroplast)
   Genes: GENE4063758 or GENE4067271 or GENE4071740

534. ACOA1846Z9Z12Z15Z_TrC
   acoa1846Z9Z12Z15Z [chloroplast] ⇌ acoa1846Z9Z12Z15Z [cytosol]

535. 1OCTADECETETRA(6Z9Z12Z15Z)G3P_ACYLTRANSFERASE
   acoa1846Z9Z12Z15Z + Glycerol 3-phosphate → 1octadecetetra(6Z9Z12Z15Z)g3p + CoA  (cytosol)
   Genes: GENE4066247 or GENE4068512

536. 12DGR1846Z9Z12Z15Z1819ZG3P_ACYLTRANSFERASE
   1octadecetetra(6Z9Z12Z15Z)g3p + acoa1819Z → 12dgr1846Z9Z12Z15Z1819Zg3p + CoA  (cytosol)
   Genes: GENE4063426 or GENE4063564

537. 12DGR1846Z9Z12Z15Z1819ZG3P_PHOSPHATIDATEPHOSPHATASE
   12dgr1846Z9Z12Z15Z1819Zg3p + H2O → 12dgr1846Z9Z12Z15Z1819Z + Phosphate  (cytosol)
   Genes: GENE4063154

538. PCHOL1846Z9Z12Z15Z1819Z_SYN
   12dgr1846Z9Z12Z15Z1819Z + cdpchol → CMP + pchol1846Z9Z12Z15Z1819Z  (cytosol)
   Genes: GENE4064348

539. AC1846Z9Z12Z15Z_TrH
   ac1846Z9Z12Z15Z [cytosol] ⇌ ac1846Z9Z12Z15Z [chloroplast]

540. DESATAC1839Z12Z15Z[c]
   ac1826Z9Z + 2 Reduced ferredoxin + 2 H+ + O2 → 2 Oxidized ferredoxin + 2 H2O + alpha-Linolenic acid, C18:3, n-3  (cytosol)

541. DESATAC1846Z9Z12Z15Z[c]
   2 Reduced ferredoxin + 2 H+ + alpha-Linolenic acid, C18:3, n-3 + O2 → ac1846Z9Z12Z15Z + 2 Oxidized ferredoxin + 2 H2O  (cytosol)

542. PCHOL1601826Z9Z_SYN
   12dgr1601826Z9Z + cdpchol → CMP + pchol1601826Z9Z  (cytosol)
   Genes: GENE4064348

543. 12DGR1826Z9Z1826Z9ZG3P_ACYLTRANSFERASE
   1octadecedi(6Z9Z)g3p + acoa1826Z9Z → 12dgr1826Z9Z1826Z9Zg3p + CoA  (cytosol)
   Genes: GENE4063426 or GENE4063564

544. 12DGR1826Z9Z1826Z9ZG3P_PHOSPHATIDATEPHOSPHATASE
   12dgr1826Z9Z1826Z9Zg3p + H2O → 12dgr1826Z9Z1826Z9Z + Phosphate  (cytosol)
   Genes: GENE4063154

545. PCHOL1826Z9Z1826Z9Z_SYN
   12dgr1826Z9Z1826Z9Z + cdpchol → CMP + pchol1826Z9Z1826Z9Z  (cytosol)
   Genes: GENE4064348

546. 12DGR1829Z12Z1826Z9ZG3P_ACYLTRANSFERASE
   1octadecedi(9Z12Z)g3p + acoa1826Z9Z → 12dgr1829Z12Z1826Z9Zg3p + CoA  (cytosol)
   Genes: GENE4063426 or GENE4063564

547. 12DGR1829Z12Z1826Z9ZG3P_PHOSPHATIDATEPHOSPHATASE
   12dgr1829Z12Z1826Z9Zg3p + H2O → 12dgr1829Z12Z1826Z9Z + Phosphate  (cytosol)
   Genes: GENE4063154

548. PCHOL1829Z12Z1826Z9Z_SYN
   12dgr1829Z12Z1826Z9Z + cdpchol → CMP + pchol1829Z12Z1826Z9Z  (cytosol)
   Genes: GENE4064348

549. 1OCTADECEDI(6Z9Z)G3P_ACYLTRANSFERASE
   acoa1826Z9Z + Glycerol 3-phosphate → 1octadecedi(6Z9Z)g3p + CoA  (cytosol)
   Genes: GENE4066247 or GENE4068512

550. AGPAT1601826Z9Z[h]
   1-hexadecanoyl-sn-glycerol 3-phosphate + acoa1826Z9Z → CoA + pa1601826Z9Z  (chloroplast)
   Genes: GENE4063426 or GENE4063564

551. CDPDAGS1601826Z9Z
   CTP + pa1601826Z9Z → cdp12dgr1601826Z9Z + Diphosphate  (chloroplast)
   Genes: GENE4065335 or GENE4068262

552. CDIPT1601826Z9Zh
   cdp12dgr1601826Z9Z + myo-Inositol → CMP + pail1601826Z9Z  (chloroplast)
   Genes: GENE4075784

553. DESATAC1829Z12Z[h]
   ac1819Z + 2 Reduced ferredoxin + 2 H+ + O2 → ac1829Z12Z + 2 Oxidized ferredoxin + 2 H2O  (chloroplast)
   Genes: GENE4062097 or GENE4066813

554. AC1829Z12Z_OXIDATION
   ac1829Z12Z + ATP + CoA → AMP + linoleic coenzyme A + Diphosphate  (chloroplast)
   Genes: GENE4062644 or GENE4063027 or GENE4064758

555. AC1829Z12Z_TrH
   ac1829Z12Z [cytosol] ⇌ ac1829Z12Z [chloroplast]

556. FACOAL180h
   ATP + CoA + octadecanoate (n-C18:0) → AMP + Diphosphate + Stearoyl-CoA (n-C18:0CoA)  (chloroplast)
   Genes: GENE4062644 or GENE4063027 or GENE4064758

557. 1ODECG3P_ACYLTRANSFERASE1
   Glycerol 3-phosphate + Stearoyl-CoA (n-C18:0CoA) → 1-octadecanoyl-sn-glycerol 3-phosphate + CoA  (chloroplast)
   Genes: GENE4066247 or GENE4068512

558. 12DGR1801123Z6ZG3P_ACYLTRANSFERASE1
   1-octadecanoyl-sn-glycerol 3-phosphate + acoa1123Z6Z → 12dgr1801123Z6Zg3p + CoA  (chloroplast)
   Genes: GENE4063426

559. 12DGR1801123Z6Z_PHOSPHATIDATEPHOSPHATASE1
   12dgr1801123Z6Zg3p + H2O → 12dgr1801123Z6Z + Phosphate  (chloroplast)
   Genes: GENE4063154

560. TG1801123Z6Z150
   12dgr1801123Z6Z + ptdcacoa → CoA + Triacylglycerol (18:0/11:2(3Z6Z)/15:0)  (chloroplast)
   Genes: GENE4063758 or GENE4067271 or GENE4071740

561. TG1801123Z6Z2219Z
   12dgr1801123Z6Z + acoa2219Z → CoA + Triacylglycerol (18:0/11:2(3Z6Z)/22:1(9Z))  (chloroplast)
   Genes: GENE4063758 or GENE4067271 or GENE4071740

562. 12DGR1801126Z9ZG3P_ACYLTRANSFERASE1
   1-octadecanoyl-sn-glycerol 3-phosphate + acoa1126Z9Z → 12dgr1801126Z9Zg3p + CoA  (chloroplast)
   Genes: GENE4063426

563. 12DGR1801126Z9Z_PHOSPHATIDATEPHOSPHATASE1
   12dgr1801126Z9Zg3p + H2O → 12dgr1801126Z9Z + Phosphate  (chloroplast)
   Genes: GENE4063154

564. TG1801126Z9Z2219Z
   12dgr1801126Z9Z + acoa2219Z → CoA + Triacylglycerol (18:0/11:2(6Z9Z)/22:1(9Z))  (chloroplast)
   Genes: GENE4063758 or GENE4067271 or GENE4071740

565. 12DGR180160G3P_ACYLTRANSFERASE1
   1-octadecanoyl-sn-glycerol 3-phosphate + Palmitoyl-CoA (n-C16:0CoA) → 12dgr180160g3p + CoA  (chloroplast)
   Genes: GENE4063426

566. 12DGR180160_PHOSPHATIDATEPHOSPHATASE1
   12dgr180160g3p + H2O → 12dgr180160 + Phosphate  (chloroplast)
   Genes: GENE4063154

567. TG180160160
   12dgr180160 + Palmitoyl-CoA (n-C16:0CoA) → CoA + Triacylglycerol (18:0/16:0/16:0)  (chloroplast)
   Genes: GENE4063758 or GENE4067271 or GENE4071740

568. TG180160180
   12dgr180160 + Stearoyl-CoA (n-C18:0CoA) → CoA + Triacylglycerol (18:0/16:0/18:0)  (chloroplast)
   Genes: GENE4063758 or GENE4067271 or GENE4071740

569. AGPAT1801413Z[h]
   1-octadecanoyl-sn-glycerol 3-phosphate + acoa1413Z → CoA + pa1801413Z  (chloroplast)
   Genes: GENE4063426 or GENE4063564

570. CDPDAGS1801413Z
   CTP + pa1801413Z → cdp12dgr1801413Z + Diphosphate  (chloroplast)
   Genes: GENE4065335 or GENE4068262

571. CLPN1801413Z1801413Z_SYN
   cdp12dgr1801413Z + pg1801413Z → clpn1801413Z1801413Z + CMP  (chloroplast)

572. CLPN1801413Z1801413ZHYDROLASE
   clpn1801413Z1801413Z + H2O → pa1801413Z + pg1801413Z  (chloroplast)

573. PGPS1801413ZH
   cdp12dgr1801413Z + Glycerol 3-phosphate → CMP + pgp1801413Z  (chloroplast)
   Genes: GENE4064771

574. PGPP1801413ZH
   H2O + pgp1801413Z → pg1801413Z + Phosphate  (chloroplast)
   Genes: GENE4062125

575. AGPAT1801416Z[h]
   1-octadecanoyl-sn-glycerol 3-phosphate + acoa1416Z → CoA + pa1801416Z  (chloroplast)
   Genes: GENE4063426 or GENE4063564

576. CDPDAGS1801416Z
   CTP + pa1801416Z → cdp12dgr1801416Z + Diphosphate  (chloroplast)
   Genes: GENE4065335 or GENE4068262

577. CLPN1801416Z1801416Z_SYN
   cdp12dgr1801416Z + pg1801416Z → clpn1801416Z1801416Z + CMP  (chloroplast)

578. CLPN1801416Z1801416ZHYDROLASE
   clpn1801416Z1801416Z + H2O → pa1801416Z + pg1801416Z  (chloroplast)

579. PGPS1801416ZH
   cdp12dgr1801416Z + Glycerol 3-phosphate → CMP + pgp1801416Z  (chloroplast)
   Genes: GENE4064771

580. PGPP1801416ZH
   H2O + pgp1801416Z → pg1801416Z + Phosphate  (chloroplast)
   Genes: GENE4062125

581. AGPAT1801419Z[h]
   1-octadecanoyl-sn-glycerol 3-phosphate + acoa1419Z → CoA + pa1801419Z  (chloroplast)
   Genes: GENE4063426 or GENE4063564

582. CDPDAGS1801419Z
   CTP + pa1801419Z → cdp12dgr1801419Z + Diphosphate  (chloroplast)
   Genes: GENE4065335 or GENE4068262

583. CLPN1801419Z1801419Z_SYN
   cdp12dgr1801419Z + pg1801419Z → clpn1801419Z1801419Z + CMP  (chloroplast)

584. CLPN1801419Z1801419ZHYDROLASE
   clpn1801419Z1801419Z + H2O → pa1801419Z + pg1801419Z  (chloroplast)

585. PGPS1801419ZH
   cdp12dgr1801419Z + Glycerol 3-phosphate → CMP + pgp1801419Z  (chloroplast)
   Genes: GENE4064771

586. PGPP1801419ZH
   H2O + pgp1801419Z → pg1801419Z + Phosphate  (chloroplast)
   Genes: GENE4062125

587. AGPAT180160[h]
   1-octadecanoyl-sn-glycerol 3-phosphate + Palmitoyl-CoA (n-C16:0CoA) → CoA + pa180160  (chloroplast)
   Genes: GENE4063426 or GENE4063564

588. 12DGR180160
   H2O + pa180160 → 12dgr180160 + Phosphate  (chloroplast)
   Genes: GENE4063154

589. CDPDAGS180160
   CTP + pa180160 → cdp12dgr180160 + Diphosphate  (chloroplast)
   Genes: GENE4065335 or GENE4068262

590. CLPN180160180160_SYN
   cdp12dgr180160 + pg180160 → clpn180160180160 + CMP  (chloroplast)

591. CLPN180160180160HYDROLASE
   clpn180160180160 + H2O → pa180160 + pg180160  (chloroplast)

592. PGPS180160H
   cdp12dgr180160 + Glycerol 3-phosphate → CMP + pgp180160  (chloroplast)
   Genes: GENE4064771

593. PGPP180160H
   H2O + pgp180160 → pg180160 + Phosphate  (chloroplast)
   Genes: GENE4062125

594. AGPAT1802219Z[h]
   1-octadecanoyl-sn-glycerol 3-phosphate + acoa2219Z → CoA + pa1802219Z  (chloroplast)
   Genes: GENE4063426 or GENE4063564

595. CDPDAGS1802219Z
   CTP + pa1802219Z → cdp12dgr1802219Z + Diphosphate  (chloroplast)
   Genes: GENE4065335 or GENE4068262

596. CDIPT1802219Zh
   cdp12dgr1802219Z + myo-Inositol → CMP + pail1802219Z  (chloroplast)
   Genes: GENE4075784

597. DESAT18112Z
   NADH + O2 + Stearoyl-CoA (n-C18:0CoA) → acoa18112Z + 2 H2O + NAD+  (chloroplast)
   Genes: GENE4062097 or GENE4066813

598. DESAT1816Z
   NADH + O2 + Stearoyl-CoA (n-C18:0CoA) → acoa1816Z + 2 H2O + NAD+  (chloroplast)

599. DESAT1819Z_h
   NADH + O2 + Stearoyl-CoA (n-C18:0CoA) → acoa1819Z + 2 H2O + NAD+  (chloroplast)
   Genes: GENE4063770 or GENE4067065

600. FACOAL200_ACP
   Malonyl-[acyl-carrier protein] + Octadecanoyl-ACP (n-C18:0ACP) + 2 NADPH → acyl carrier protein + arachACP + CO2 + H2O + 2 NADP+  (chloroplast)
   Genes: GENE4064434 or GENE4067847

601. FA200ACPHi
   arachACP + H2O → acyl carrier protein + arach  (chloroplast)
   Genes: GENE4064118

602. AC200_TrH
   arach [cytosol] ⇌ arach [chloroplast]

603. DESATAC2016Z[h]
   arach + 2 Reduced ferredoxin + 2 H+ + O2 → ac2016Z + 2 Oxidized ferredoxin + 2 H2O  (chloroplast)

604. DESATAC2026Z9Z[h]
   ac2016Z + 2 Reduced ferredoxin + 2 H+ + O2 → ac2026Z9Z + 2 Oxidized ferredoxin + 2 H2O  (chloroplast)
   Genes: GENE4063770 or GENE4067065

605. DESATAC2036Z9Z12Z[h]
   ac2026Z9Z + 2 Reduced ferredoxin + 2 H+ + O2 → ac2036Z9Z12Z + 2 Oxidized ferredoxin + 2 H2O  (chloroplast)
   Genes: GENE4062097 or GENE4066813

606. AC2036Z9Z12Z_OXIDATION
   ac2036Z9Z12Z + ATP + CoA → acoa2036Z9Z12Z + AMP + Diphosphate  (chloroplast)
   Genes: GENE4062644 or GENE4063027 or GENE4064758

607. 12DGR402036Z9Z12ZG3P_ACYLTRANSFERASE1
   1butag3p + acoa2036Z9Z12Z → 12dgr402036Z9Z12Zg3p + CoA  (chloroplast)
   Genes: GENE4063426

608. 12DGR402036Z9Z12Z_PHOSPHATIDATEPHOSPHATASE1
   12dgr402036Z9Z12Zg3p + H2O → 12dgr402036Z9Z12Z + Phosphate  (chloroplast)
   Genes: GENE4063154

609. TG402036Z9Z12Z240
   12dgr402036Z9Z12Z + ttccoa + 2 H+ → CoA + Triacylglycerol (4:0/20:36Z9Z12Z/24:0)  (chloroplast)
   Genes: GENE4063758 or GENE4067271 or GENE4071740

610. DESAT2046Z9Z12Z15Z
   acoa2036Z9Z12Z + NADH + O2 → acoa2046Z9Z12Z15Z + 2 H2O + NAD+  (chloroplast)

611. 1EICOSATETRA(6Z9Z12Z15Z)G3P_ACYLTRANSFERASE1
   acoa2046Z9Z12Z15Z + Glycerol 3-phosphate → 1eicosatetra(6Z9Z12Z15Z)g3p + CoA  (chloroplast)
   Genes: GENE4063426

612. 12DGR2046Z9Z12Z15Z1123Z6ZG3P_ACYLTRANSFERASE1
   1eicosatetra(6Z9Z12Z15Z)g3p + acoa1123Z6Z → 12dgr2046Z9Z12Z15Z1123Z6Zg3p + CoA  (chloroplast)
   Genes: GENE4063426

613. 12DGR2046Z9Z12Z15Z1123Z6Z_PHOSPHATIDATEPHOSPHATASE1
   12dgr2046Z9Z12Z15Z1123Z6Zg3p + H2O → 12dgr2046Z9Z12Z15Z1123Z6Z + Phosphate  (chloroplast)
   Genes: GENE4063154

614. TG2046Z9Z12Z15Z1123Z6Z2319Z
   12dgr2046Z9Z12Z15Z1123Z6Z + acoa2319Z → CoA + Triacylglycerol (20:4(6Z9Z12Z15Z)/11:2(3Z6Z)/23:1(9Z))  (chloroplast)
   Genes: GENE4063758 or GENE4067271 or GENE4071740

615. 12DGR2046Z9Z12Z15Z130G3P_ACYLTRANSFERASE1
   1eicosatetra(6Z9Z12Z15Z)g3p + tridccoa → 12dgr2046Z9Z12Z15Z130g3p + CoA  (chloroplast)
   Genes: GENE4063426

616. 12DGR2046Z9Z12Z15Z130_PHOSPHATIDATEPHOSPHATASE1
   12dgr2046Z9Z12Z15Z130g3p + H2O → 12dgr2046Z9Z12Z15Z130 + Phosphate  (chloroplast)
   Genes: GENE4063154

617. TG2046Z9Z12Z15Z1302029Z12Z
   12dgr2046Z9Z12Z15Z130 + acoa2029Z12Z + 4 H+ → CoA + Triacylglycerol (20:4(6Z9Z12Z15Z)/13:0/20:2(9Z,12Z))  (chloroplast)
   Genes: GENE4063758 or GENE4067271 or GENE4071740

618. 12DGR2046Z9Z12Z15Z2056Z9Z12Z15Z18ZG3P_ACYLTRANSFERASE1
   1eicosatetra(6Z9Z12Z15Z)g3p + acoa2056Z9Z12Z15Z18Z → 12dgr2046Z9Z12Z15Z2056Z9Z12Z15Z18Zg3p + CoA  (chloroplast)
   Genes: GENE4063426

619. 12dgr2046Z9Z12Z15Z2056Z9Z12Z15Z18Z_PHOSPHATIDATEPHOSPHATASE1
   12dgr2046Z9Z12Z15Z2056Z9Z12Z15Z18Zg3p + H2O → 12dgr2046Z9Z12Z15Z2056Z9Z12Z15Z18Z + Phosphate  (chloroplast)
   Genes: GENE4063154

620. ETHAPT2046Z9Z12Z15Z2056Z9Z12Z15Z18Zh
   12dgr2046Z9Z12Z15Z2056Z9Z12Z15Z18Z + cdpea → CMP + pe2046Z9Z12Z15Z2056Z9Z12Z15Z18Z  (chloroplast)
   Genes: GENE4064348

621. TG1619Z1619Z2046Z9Z12Z15Z
   12dgr1619Z1619Z + acoa2046Z9Z12Z15Z → CoA + Triacylglycerol (16:1(9Z)/16:1(9Z)/20:4(6Z9Z12Z15Z))  (chloroplast)
   Genes: GENE4063758 or GENE4067271 or GENE4071740

622. DESAT2053Z6Z9Z12Z15Z
   acoa2046Z9Z12Z15Z + NADH + O2 → acoa2053Z6Z9Z12Z15Z + 2 H2O + NAD+  (chloroplast)

623. 1EICOSATETRA(3Z6Z9Z12Z15Z)G3P_ACYLTRANSFERASE1
   acoa2053Z6Z9Z12Z15Z + Glycerol 3-phosphate → 1eicosatetra(3Z6Z9Z12Z15Z)g3p + CoA  (chloroplast)
   Genes: GENE4063426

624. 12DGR2053Z6Z9Z12Z15Z1123Z6ZG3P_ACYLTRANSFERASE1
   1eicosatetra(3Z6Z9Z12Z15Z)g3p + acoa1123Z6Z → 12dgr2053Z6Z9Z12Z15Z1123Z6Zg3p + CoA  (chloroplast)
   Genes: GENE4063426

625. 12DGR2053Z6Z9Z12Z15Z1123Z6Z_PHOSPHATIDATEPHOSPHATASE1
   12dgr2053Z6Z9Z12Z15Z1123Z6Zg3p + H2O → 12dgr2053Z6Z9Z12Z15Z1123Z6Z + Phosphate  (chloroplast)
   Genes: GENE4063154

626. TG2053Z6Z9Z12Z15Z1123Z6Z2219Z
   12dgr2053Z6Z9Z12Z15Z1123Z6Z + acoa2219Z + 4 H+ → CoA + Triacylglycerol (20:5(3Z6Z9Z12Z15Z)/11:2(3Z6Z)/22:1(9Z))  (chloroplast)
   Genes: GENE4063758 or GENE4067271 or GENE4071740

627. TG2053Z6Z9Z12Z15Z1123Z6Z2319Z
   12dgr2053Z6Z9Z12Z15Z1123Z6Z + acoa2319Z + 4 H+ → CoA + Triacylglycerol (20:5(3Z6Z9Z12Z15Z)/11:2(3Z6Z)/23:1(9Z))  (chloroplast)
   Genes: GENE4063758 or GENE4067271 or GENE4071740

628. 12DGR2056Z9Z12Z15Z18Z210G3P_ACYLTRANSFERASE1
   1eicosatetra(3Z6Z9Z12Z15Z)g3p + henecoa → 12dgr2056Z9Z12Z15Z18Z210g3p + CoA  (chloroplast)
   Genes: GENE4063426

629. 12dgr2056Z9Z12Z15Z18Z210_PHOSPHATIDATEPHOSPHATASE1
   12dgr2056Z9Z12Z15Z18Z210g3p + H2O → 12dgr2056Z9Z12Z15Z18Z210 + Phosphate  (chloroplast)
   Genes: GENE4063154

630. ETHAPT2056Z9Z12Z15Z18Z210h
   12dgr2056Z9Z12Z15Z18Z210 + cdpea → CMP + pe2056Z9Z12Z15Z18Z210  (chloroplast)
   Genes: GENE4064348

631. TG1919Z1123Z6Z2053Z6Z9Z12Z15Z
   12dgr1919Z1123Z6Z + acoa2053Z6Z9Z12Z15Z → CoA + Triacylglycerol (19:1(9Z)/11:2(3Z6Z)/20:5(3Z6Z9Z12Z15Z))  (chloroplast)
   Genes: GENE4063758 or GENE4067271 or GENE4071740

632. DESAT2056Z9Z12Z15Z18Z
   acoa2046Z9Z12Z15Z + NADH + O2 → acoa2056Z9Z12Z15Z18Z + 2 H2O + NAD+  (chloroplast)

633. 12DGR2039Z12Z15Z2056Z9Z12Z15Z18ZG3P_ACYLTRANSFERASE1
   1eicosatri(9Z12Z15Z)g3p + acoa2056Z9Z12Z15Z18Z → 12dgr2039Z12Z15Z2056Z9Z12Z15Z18Zg3p + CoA  (chloroplast)
   Genes: GENE4063426

634. 12dgr2039Z12Z15Z2056Z9Z12Z15Z18Z_PHOSPHATIDATEPHOSPHATASE1
   12dgr2039Z12Z15Z2056Z9Z12Z15Z18Zg3p + H2O → 12dgr2039Z12Z15Z2056Z9Z12Z15Z18Z + Phosphate  (chloroplast)
   Genes: GENE4063154

635. ETHAPT2039Z12Z15Z2056Z9Z12Z15Z18Zh
   12dgr2039Z12Z15Z2056Z9Z12Z15Z18Z + cdpea → CMP + pe2039Z12Z15Z2056Z9Z12Z15Z18Z  (chloroplast)
   Genes: GENE4064348

636. DESATAC2046Z9Z12Z15Z[h]
   ac2036Z9Z12Z + 2 Reduced ferredoxin + 2 H+ + O2 → ac2046Z9Z12Z15Z + 2 Oxidized ferredoxin + 2 H2O  (chloroplast)

637. AC2046Z9Z12Z15Z_OXIDATION
   ac2046Z9Z12Z15Z + ATP + CoA → acoa2046Z9Z12Z15Z + AMP + Diphosphate  (chloroplast)
   Genes: GENE4062644 or GENE4063027 or GENE4064758

638. AC2046Z9Z12Z15Z_TrH
   ac2046Z9Z12Z15Z [cytosol] ⇌ ac2046Z9Z12Z15Z [chloroplast]

639. DESATAC2053Z6Z9Z12Z15Z[h]
   ac2046Z9Z12Z15Z + 2 Reduced ferredoxin + 2 H+ + O2 → ac2053Z6Z9Z12Z15Z + 2 Oxidized ferredoxin + 2 H2O  (chloroplast)

640. AC2053Z6Z9Z12Z15Z_OXIDATION
   ac2053Z6Z9Z12Z15Z + ATP + CoA → acoa2053Z6Z9Z12Z15Z + AMP + Diphosphate  (chloroplast)
   Genes: GENE4062644 or GENE4063027 or GENE4064758

641. AC2053Z6Z9Z12Z15Z_TrH
   ac2053Z6Z9Z12Z15Z [cytosol] ⇌ ac2053Z6Z9Z12Z15Z [chloroplast]

642. DESATAC2039Z12Z15Z[h]
   ac2026Z9Z + 2 Reduced ferredoxin + 2 H+ + O2 → ac2039Z12Z15Z + 2 Oxidized ferredoxin + 2 H2O  (chloroplast)

643. AC2039Z12Z15Z_OXIDATION
   ac2039Z12Z15Z + ATP + CoA → acoa2039Z12Z15Z + AMP + Diphosphate  (chloroplast)
   Genes: GENE4062644 or GENE4063027 or GENE4064758

644. 1EICOSATRI(9Z12Z15Z)G3P_ACYLTRANSFERASE1
   acoa2039Z12Z15Z + Glycerol 3-phosphate → 1eicosatri(9Z12Z15Z)g3p + CoA  (chloroplast)
   Genes: GENE4063426

645. 12DGR2039Z12Z15Z1119ZG3P_ACYLTRANSFERASE1
   1eicosatri(9Z12Z15Z)g3p + acoa1119Z → 12dgr2039Z12Z15Z1119Zg3p + CoA  (chloroplast)
   Genes: GENE4063426

646. 12DGR2039Z12Z15Z1119Z_PHOSPHATIDATEPHOSPHATASE1
   12dgr2039Z12Z15Z1119Zg3p + H2O → 12dgr2039Z12Z15Z1119Z + Phosphate  (chloroplast)
   Genes: GENE4063154

647. TG2039Z12Z15Z1119Z2263Z6Z9Z12Z15Z18Z
   12dgr2039Z12Z15Z1119Z + acoa2263Z6Z9Z12Z15Z18Z + 4 H+ → CoA + Triacylglycerol (20:3(9Z12Z15Z)/11:1(9Z)/22:6(3Z6Z9Z12Z15Z18Z))  (chloroplast)
   Genes: GENE4063758 or GENE4067271 or GENE4071740

648. 12DGR2039Z12Z15Z1123Z6ZG3P_ACYLTRANSFERASE1
   1eicosatri(9Z12Z15Z)g3p + acoa1123Z6Z → 12dgr2039Z12Z15Z1123Z6Zg3p + CoA  (chloroplast)
   Genes: GENE4063426

649. 12DGR2039Z12Z15Z1123Z6Z_PHOSPHATIDATEPHOSPHATASE1
   12dgr2039Z12Z15Z1123Z6Zg3p + H2O → 12dgr2039Z12Z15Z1123Z6Z + Phosphate  (chloroplast)
   Genes: GENE4063154

650. TG2039Z12Z15Z1123Z6Z2263Z6Z9Z12Z15Z18Z
   12dgr2039Z12Z15Z1123Z6Z + acoa2263Z6Z9Z12Z15Z18Z + 4 H+ → CoA + Triacylglycerol (20:3(9Z12Z15Z)/11:2(3Z6Z)/22:6(3Z6Z9Z12Z15Z18Z))  (chloroplast)
   Genes: GENE4063758 or GENE4067271 or GENE4071740

651. TG2039Z12Z15Z1123Z6Z2319Z
   12dgr2039Z12Z15Z1123Z6Z + acoa2319Z → CoA + Triacylglycerol (20:3(9Z12Z15Z)/11:2(3Z6Z)/23:1(9Z)) + 4 H+  (chloroplast)
   Genes: GENE4063758 or GENE4067271 or GENE4071740

652. ACOA2039Z12Z15Z_TrC
   acoa2039Z12Z15Z [chloroplast] ⇌ acoa2039Z12Z15Z [cytosol]

653. 12DGR1719Z2039Z12Z15ZG3P_ACYLTRANSFERASE
   1heptdece(9Z)g3p + acoa2039Z12Z15Z → 12dgr1719Z2039Z12Z15Zg3p + CoA  (cytosol)
   Genes: GENE4063426 or GENE4063564

654. 12DGR1719Z2039Z12Z15ZG3P_PHOSPHATIDATEPHOSPHATASE
   12dgr1719Z2039Z12Z15Zg3p + H2O → 12dgr1719Z2039Z12Z15Z + Phosphate  (cytosol)
   Genes: GENE4063154

655. PCHOL1719Z2039Z12Z15Z_SYN
   12dgr1719Z2039Z12Z15Z + cdpchol → CMP + H+ + pchol1719Z2039Z12Z15Z  (cytosol)
   Genes: GENE4064348

656. 12DGR1919Z2039Z12Z15ZG3P_ACYLTRANSFERASE1
   1nonadece(9Z)g3p + acoa2039Z12Z15Z → 12dgr1919Z2039Z12Z15Zg3p + CoA  (chloroplast)
   Genes: GENE4063426

657. 12dgr1919Z2039Z12Z15Z_PHOSPHATIDATEPHOSPHATASE1
   12dgr1919Z2039Z12Z15Zg3p + H2O → 12dgr1919Z2039Z12Z15Z + Phosphate  (chloroplast)
   Genes: GENE4063154

658. ETHAPT1919Z2039Z12Z15Zh
   12dgr1919Z2039Z12Z15Z + cdpea → CMP + pe1919Z2039Z12Z15Z  (chloroplast)
   Genes: GENE4064348

659. AC2039Z12Z15Z_TrH
   ac2039Z12Z15Z [cytosol] ⇌ ac2039Z12Z15Z [chloroplast]

660. DESATAC2019Z[h]
   arach + 2 Reduced ferredoxin + 2 H+ + O2 → ac2019Z + 2 Oxidized ferredoxin + 2 H2O  (chloroplast)
   Genes: GENE4063770 or GENE4067065

661. AC2019Z_OXIDATION
   ac2019Z + ATP + CoA → acoa2019Z + AMP + Diphosphate  (chloroplast)
   Genes: GENE4062644 or GENE4063027 or GENE4064758

662. ACOA2019Z_TrC
   acoa2019Z [chloroplast] ⇌ acoa2019Z [cytosol]

663. 1EICOSA(9Z)G3P_ACYLTRANSFERASE
   acoa2019Z + Glycerol 3-phosphate → 1eicosa(9Z)g3p + CoA  (cytosol)
   Genes: GENE4066247 or GENE4068512

664. 12DGR2019Z130G3P_ACYLTRANSFERASE
   1eicosa(9Z)g3p + tridccoa → 12dgr2019Z130g3p + CoA  (cytosol)
   Genes: GENE4063426 or GENE4063564

665. 12DGR2019Z130G3P_PHOSPHATIDATEPHOSPHATASE
   12dgr2019Z130g3p + H2O → 12dgr2019Z130 + Phosphate  (cytosol)
   Genes: GENE4063154

666. PCHOL2019Z130_SYN
   12dgr2019Z130 + cdpchol → CMP + H+ + pchol2019Z130  (cytosol)
   Genes: GENE4064348

667. DESAT2026Z9Z
   acoa2019Z + NADH + O2 → acoa2026Z9Z + 2 H2O + NAD+  (chloroplast)

668. DESAT2036Z9Z12Z
   acoa2026Z9Z + NADH + O2 → acoa2036Z9Z12Z + 2 H2O + NAD+  (chloroplast)
   Genes: GENE4062097 or GENE4066813

669. AC2019Z_TrH
   ac2019Z [cytosol] ⇌ ac2019Z [chloroplast]

670. DESATAC2029Z12Z[h]
   ac2019Z + 2 Reduced ferredoxin + 2 H+ + O2 → ac2029Z12Z + 2 Oxidized ferredoxin + 2 H2O  (chloroplast)
   Genes: GENE4062097 or GENE4066813

671. AC2019Z12Z_TrH
   ac2029Z12Z [cytosol] ⇌ ac2029Z12Z [chloroplast]

672. AC2029Z12Z_OXIDATION
   ac2029Z12Z + ATP + CoA → acoa2029Z12Z + AMP + Diphosphate  (chloroplast)
   Genes: GENE4062644 or GENE4063027 or GENE4064758

673. 12DGR402029Z12ZG3P_ACYLTRANSFERASE1
   1butag3p + acoa2029Z12Z → 12dgr402029Z12Zg3p + CoA  (chloroplast)
   Genes: GENE4063426

674. 12DGR402029Z12Z_PHOSPHATIDATEPHOSPHATASE1
   12dgr402029Z12Zg3p + H2O → 12dgr402029Z12Z + Phosphate  (chloroplast)
   Genes: GENE4063154

675. TG402029Z12Z220
   12dgr402029Z12Z + docoscoa + 2 H+ → CoA + Triacylglycerol (4:0/20:29Z12Z/22:0)  (chloroplast)
   Genes: GENE4063758 or GENE4067271 or GENE4071740

676. ACOA2029Z12Z_TrC
   acoa2029Z12Z [chloroplast] ⇌ acoa2029Z12Z [cytosol]

677. 12DGR1802029Z12ZG3P_ACYLTRANSFERASE
   1-octadecanoyl-sn-glycerol 3-phosphate + acoa2029Z12Z → 12dgr1802029Z12Zg3p + CoA  (cytosol)
   Genes: GENE4063426 or GENE4063564

678. 12DGR1802029Z12ZG3P_PHOSPHATIDATEPHOSPHATASE
   12dgr1802029Z12Zg3p + H2O → 12dgr1802029Z12Z + Phosphate  (cytosol)
   Genes: GENE4063154

679. PCHOL1802029Z12Z_SYN
   12dgr1802029Z12Z + cdpchol → CMP + pchol1802029Z12Z  (cytosol)
   Genes: GENE4064348

680. FACOAL200h
   arach + ATP + CoA → AMP + arachcoa + Diphosphate  (chloroplast)
   Genes: GENE4062644 or GENE4063027 or GENE4064758

681. 12DGR40200G3P_ACYLTRANSFERASE1
   1butag3p + arachcoa → 12dgr40200g3p + CoA  (chloroplast)
   Genes: GENE4063426

682. 12DGR40200_PHOSPHATIDATEPHOSPHATASE1
   12dgr40200g3p + H2O → 12dgr40200 + Phosphate  (chloroplast)
   Genes: GENE4063154

683. TG402002119Z
   12dgr40200 + acoa2119Z + 2 H+ → CoA + Triacylglycerol (4:0/20:0/21:19Z)  (chloroplast)
   Genes: GENE4063758 or GENE4067271 or GENE4071740

684. 1EICOSAG3P_ACYLTRANSFERASE1
   arachcoa + Glycerol 3-phosphate → 1eicosag3p + CoA  (chloroplast)
   Genes: GENE4063426

685. 12DGR2001123Z6ZG3P_ACYLTRANSFERASE1
   1eicosag3p + acoa1123Z6Z → 12dgr2001123Z6Zg3p + CoA  (chloroplast)
   Genes: GENE4063426

686. 12DGR2001123Z6Z_PHOSPHATIDATEPHOSPHATASE1
   12dgr2001123Z6Zg3p + H2O → 12dgr2001123Z6Z + Phosphate  (chloroplast)
   Genes: GENE4063154

687. TG2001123Z6Z1719Z
   12dgr2001123Z6Z + acoa1719Z → CoA + Triacylglycerol (20:0/11:2(3Z6Z)/17:1(9Z)) + 4 H+  (chloroplast)
   Genes: GENE4063758 or GENE4067271 or GENE4071740

688. 12DGR200200G3P_ACYLTRANSFERASE1
   1eicosag3p + arachcoa → 12dgr200200g3p + CoA  (chloroplast)
   Genes: GENE4063426

689. 12dgr200200_PHOSPHATIDATEPHOSPHATASE1
   12dgr200200g3p + H2O → 12dgr200200 + Phosphate  (chloroplast)
   Genes: GENE4063154

690. ETHAPT200200h
   12dgr200200 + cdpea → CMP + pe200200  (chloroplast)
   Genes: GENE4064348

691. ACOA200_TrC
   arachcoa [chloroplast] ⇌ arachcoa [cytosol]

692. 1EICOSAG3P_ACYLTRANSFERASE
   arachcoa + Glycerol 3-phosphate → 1eicosag3p + CoA  (cytosol)
   Genes: GENE4066247 or GENE4068512

693. 12DGR2001426Z9ZG3P_ACYLTRANSFERASE
   1eicosag3p + acoa1426Z9Z → 12dgr2001426Z9Zg3p + CoA  (cytosol)
   Genes: GENE4063426 or GENE4063564

694. 12DGR2001426Z9ZG3P_PHOSPHATIDATEPHOSPHATASE
   12dgr2001426Z9Zg3p + H2O → 12dgr2001426Z9Z + Phosphate  (cytosol)
   Genes: GENE4063154

695. PCHOL2001426Z9Z_SYN
   12dgr2001426Z9Z + cdpchol → CMP + pchol2001426Z9Z  (cytosol)
   Genes: GENE4064348

696. 12DGR2001436Z9Z12ZG3P_ACYLTRANSFERASE
   1eicosag3p + acoa1436Z9Z12Z → 12dgr2001436Z9Z12Zg3p + CoA  (cytosol)
   Genes: GENE4063426 or GENE4063564

697. 12DGR2001436Z9Z12ZG3P_PHOSPHATIDATEPHOSPHATASE
   12dgr2001436Z9Z12Zg3p + H2O → 12dgr2001436Z9Z12Z + Phosphate  (cytosol)
   Genes: GENE4063154

698. PCHOL2001436Z9Z12Z_SYN
   12dgr2001436Z9Z12Z + cdpchol → CMP + pchol2001436Z9Z12Z  (cytosol)
   Genes: GENE4064348

699. DESAT2019Zc
   arachcoa + NADH + O2 → acoa2019Z + 2 H2O + NAD+  (cytosol)
   Genes: GENE4063770 or GENE4067065

700. DESAT2019Z
   arachcoa + NADH + O2 → acoa2019Z + 2 H2O + NAD+  (chloroplast)
   Genes: GENE4063770 or GENE4067065

701. FACOAL220_ACP
   arachACP [chloroplast] + Malonyl-[acyl-carrier protein] [chloroplast] + 2 NADPH [chloroplast] → acyl carrier protein [chloroplast] + CO2 [chloroplast] + docosaACP [chloroplast] + H2O [cytosol] + 2 NADP+ [chloroplast]
   Genes: GENE4064434 or GENE4067847

702. FA220ACPHi
   docosaACP + H2O → acyl carrier protein + docosac  (chloroplast)
   Genes: GENE4064118

703. DESATAC2213Z[h]
   docosac + 2 Reduced ferredoxin + 2 H+ + O2 → ac2213Z + 2 Oxidized ferredoxin + 2 H2O  (chloroplast)

704. DESATAC2223Z6Z[h]
   ac2213Z + 2 Reduced ferredoxin + 2 H+ + O2 → ac2223Z6Z + 2 Oxidized ferredoxin + 2 H2O  (chloroplast)

705. DESATAC2233Z6Z9Z[h]
   ac2223Z6Z + 2 Reduced ferredoxin + 2 H+ + O2 → ac2233Z6Z9Z + 2 Oxidized ferredoxin + 2 H2O  (chloroplast)
   Genes: GENE4063770 or GENE4067065

706. DESATAC2243Z6Z9Z12Z[h]
   ac2233Z6Z9Z + 2 Reduced ferredoxin + 2 H+ + O2 → ac2243Z6Z9Z12Z + 2 Oxidized ferredoxin + 2 H2O  (chloroplast)
   Genes: GENE4062097 or GENE4066813

707. DESATAC2253Z6Z9Z12Z15Z[h]
   ac2243Z6Z9Z12Z + 2 Reduced ferredoxin + 2 H+ + O2 → ac2253Z6Z9Z12Z15Z + 2 Oxidized ferredoxin + 2 H2O  (chloroplast)

708. DESATAC2263Z6Z9Z12Z15Z18Z[h]
   ac2253Z6Z9Z12Z15Z + 2 Reduced ferredoxin + 2 H+ + O2 → ac2263Z6Z9Z12Z15Z18Z + 2 Oxidized ferredoxin + 2 H2O  (chloroplast)